One subsystem of YL2 (AGStecher/OMM12-Resource), a genome-scale metabolic model of Bifidobacterium animalis: 3 reactions and 1 gene.

1. ATP:D-glucose 6-phosphotransferase, EC 2.7.1.1, 2.7.1.2
   D-Glucose + ATP → H+ + ADP + D-glucose-6-phosphate  (cytosol)
   Genes: QQQ90279_1
   KEGG R00299; MetaNetX MNXR100612

2. ATP:beta-D-glucose 6-phosphotransferase, EC 2.7.1.1, 2.7.1.2
   beta-D-Glucose + ATP → H+ + ADP + beta-D-Glucose 6-phosphate  (cytosol)
   Genes: QQQ90279_1
   KEGG R01600; MetaNetX MNXR107081

3. ATP:alpha-D-glucose 6-phosphotransferase, EC 2.7.1.1, 2.7.1.2
   ATP + ALPHA-D-GLUCOSE → H+ + ADP + 6-O-phosphonato-alpha-D-glucopyranose  (cytosol)
   Genes: QQQ90279_1

Subsystem: trehalose degradation IV